One subsystem of SRR9220556.asm1 (Gibbons-Lab/2021_microbiome_course_data), a genome-scale metabolic model of an organism or community that the file does not name: 3 reactions and 4 genes.
The model file names no subsystems; reactions are grouped by the subsystem or pathway that their identifiers have in BiGG, VMH, KEGG or MetaCyc, so a group may be only a fragment of its pathway.

1. BUTCT2
   Acetoacetate + Butanoyl-CoA → Acetoacetyl-CoA + Butyrate (n-C4:0)  (cytosol)
   Genes: k141_139_171 and k141_139_172

2. GCDH
   Glutaryl-CoA mitochondria ⇌ Crotonoyl-CoA + CO2 + H+  (cytosol)
   Genes: k141_5_113

3. OGDE1
   2 Oxoadipate + Lipoamide + H+ → S-Glutaryldihydrolipoamide + CO2  (cytosol)
   Genes: k141_42_21

Genes: k141_139_171, k141_139_172, k141_5_113, k141_42_21

Subsystem: Lysine degradation